A KEGG organism pathway
Organism: Bordetella holmesii 44057 (Prokaryotes > Bacteria > Betaproteobacteria > Bordetella)
Genes are placed on KEGG's reference pathway by orthology. The organism may not use every step.
Only part of this genome's gene assignments is listed here. (part 3 of 7)

## Reaction sequence 28
5) Dephospho-CoA <=> CoA. ATP + Dephospho-CoA <=> ADP + CoA (R00130, EC 2.7.1.24). Catalysed by dephospho-CoA kinase: coaE (D558_1908).

## Reaction sequence 29
1) GTP <=> (8S)-3',8-Cyclo-7,8-dihydroguanosine 5'-triphosphate. GTP + S-Adenosyl-L-methionine + Reduced acceptor <=> (8S)-3',8-Cyclo-7,8-dihydroguanosine 5'-triphosphate + 5'-Deoxyadenosine + L-Methionine + Acceptor (R09394, EC 4.1.99.22). Catalysed by GTP 3',8-cyclase: D558_2860.
2) (8S)-3',8-Cyclo-7,8-dihydroguanosine 5'-triphosphate <=> Precursor Z. (8S)-3',8-Cyclo-7,8-dihydroguanosine 5'-triphosphate + H2O <=> Precursor Z + Diphosphate (R11372, EC 4.6.1.17). Catalysed by cyclic pyranopterin monophosphate synthase: moaC (D558_2866).
3) Precursor Z <=> Molybdopterin. Precursor Z + 2 Thiocarboxy-[sulfur-carrier protein] <=> Molybdopterin + 2 Sulfur-carrier protein (R09395, EC 2.8.1.12). Catalysed by molybdopterin synthase catalytic subunit: D558_2864.
4) Molybdopterin <=> Adenylated molybdopterin. ATP + Molybdopterin <=> Diphosphate + Adenylated molybdopterin (R09726, EC 2.7.7.75). Catalysed by molybdopterin adenylyltransferase: moaB (D558_2863); molybdopterin adenylyltransferase: D558_3035.
5) Adenylated molybdopterin <=> Molybdoenzyme molybdenum cofactor. Adenylated molybdopterin + Molybdate <=> Molybdoenzyme molybdenum cofactor + AMP + H2O (R09735, EC 2.10.1.1). Catalysed by molybdopterin molybdotransferase: D558_2862.

## Reaction sequence 30
1) IMP <=> N6-(1,2-Dicarboxyethyl)-AMP. GTP + IMP + L-Aspartate <=> GDP + Orthophosphate + N6-(1,2-Dicarboxyethyl)-AMP (R01135, EC 6.3.4.4). Catalysed by adenylosuccinate synthase: purA (D558_2166).
2) N6-(1,2-Dicarboxyethyl)-AMP <=> AMP. N6-(1,2-Dicarboxyethyl)-AMP <=> Fumarate + AMP (R01083, EC 4.3.2.2). Catalysed by adenylosuccinate lyase: purB.
3) AMP <=> ADP. ATP + AMP <=> 2 ADP (R00127, EC 2.7.4.3). Catalysed by adenylate kinase: adk (D558_2693).
4) ADP <=> ATP. ATP + NDP <=> ADP + Nucleoside triphosphate (R00331, EC 2.7.4.6). Catalysed by nucleoside-diphosphate kinase: D558_0685.

## Reaction sequence 31
1) D-Ribulose 5-phosphate <=> D-Arabinose 5-phosphate. D-Arabinose 5-phosphate <=> D-Ribulose 5-phosphate (R01530, EC 5.3.1.13). Catalysed by arabinose-5-phosphate isomerase: D558_1826.
2) D-Arabinose 5-phosphate <=> 3-Deoxy-D-manno-octulosonate 8-phosphate. 3-Deoxy-D-manno-octulosonate 8-phosphate + Orthophosphate <=> Phosphoenolpyruvate + D-Arabinose 5-phosphate + H2O (R03254, EC 2.5.1.55). Catalysed by 2-dehydro-3-deoxyphosphooctonate aldolase (KDO 8-P synthase): kdsA (D558_0639).
3) 3-Deoxy-D-manno-octulosonate 8-phosphate <=> 3-Deoxy-D-manno-octulosonate. 3-Deoxy-D-manno-octulosonate 8-phosphate + H2O <=> 3-Deoxy-D-manno-octulosonate + Orthophosphate (R03350, EC 3.1.3.45). Catalysed by 3-deoxy-D-manno-octulosonate 8-phosphate phosphatase (KDO 8-P phosphatase): D558_1825.
4) 3-Deoxy-D-manno-octulosonate <=> CMP-3-deoxy-D-manno-octulosonate. CTP + 3-Deoxy-D-manno-octulosonate <=> Diphosphate + CMP-3-deoxy-D-manno-octulosonate (R03351, EC 2.7.7.38). Catalysed by 3-deoxy-manno-octulosonate cytidylyltransferase (CMP-KDO synthetase): kdsB (D558_2694).

## Reaction sequence 32
1) Glycine + Lipoylprotein <=> [Protein]-S8-aminomethyldihydrolipoyllysine + CO2 (R03425, EC 1.4.4.2). Catalysed by glycine cleavage system P protein (glycine dehydrogenase): gcvP (D558_0497).
2) [Protein]-S8-aminomethyldihydrolipoyllysine + Tetrahydrofolate <=> Dihydrolipoylprotein + 5,10-Methylenetetrahydrofolate + Ammonia (R04125, EC 2.1.2.10). Catalysed by glycine cleavage system T protein (aminomethyltransferase): gcvT (D558_0499).
3) Dihydrolipoylprotein <=> Lipoylprotein. Dihydrolipoylprotein + NAD+ <=> Lipoylprotein + NADH + H+ (R03815, EC 1.8.1.4). Catalysed by dihydrolipoyl dehydrogenase: D558_2399, D558_3305, D558_3667.
4) From the substrate of step 2: Glycine + Tetrahydrofolate <=> Ammonia + 5,10-Methylenetetrahydrofolate. Glycine + Tetrahydrofolate + NAD+ <=> 5,10-Methylenetetrahydrofolate + Ammonia + CO2 + NADH + H+ (R01221, EC 1.4.1.27). Catalysed by glycine cleavage system P protein (glycine dehydrogenase): gcvP; dihydrolipoyl dehydrogenase: D558_2399, D558_3305, D558_3667; glycine cleavage system T protein (aminomethyltransferase): gcvT; glycine cleavage system H protein: gcvH (D558_0498).

## Reaction sequence 33
1) Catechol <=> cis,cis-Muconate. Catechol + Oxygen <=> cis,cis-Muconate (R00817, EC 1.13.11.1). Catalysed by catechol 1,2-dioxygenase: catA (D558_1106).
2) cis,cis-Muconate <=> (S)-5-Oxo-2,5-dihydrofuran-2-acetate (R06989, EC 5.5.1.1). Catalysed by muconate cycloisomerase: catB (D558_1105).
3) (S)-5-Oxo-2,5-dihydrofuran-2-acetate <=> 2-Oxo-2,3-dihydrofuran-5-acetate (R06990, EC 5.3.3.4). Catalysed by muconolactone D-isomerase: catC (D558_1057).
4) 2-Oxo-2,3-dihydrofuran-5-acetate <=> 3-Oxoadipate. 2-Oxo-2,3-dihydrofuran-5-acetate + H2O <=> 3-Oxoadipate (R02991, EC 3.1.1.24). Catalysed by 3-oxoadipate enol-lactonase: pcaD (D558_1055).

## Reaction sequence 34
1) 3-Methyl-2-oxobutanoic acid + Acetyl-CoA <=> alpha-Isopropylmalate. alpha-Isopropylmalate + CoA <=> Acetyl-CoA + 3-Methyl-2-oxobutanoic acid + H2O (R01213, EC 2.3.3.13). Catalysed by 2-isopropylmalate synthase: leuA (D558_1506).
2) alpha-Isopropylmalate => (2R,3S)-3-Isopropylmalate. alpha-Isopropylmalate <=> 2-Isopropylmaleate + H2O (R03968, EC 4.2.1.33). Catalysed by 3-isopropylmalate/(R)-2-methylmalate dehydratase large subunit: D558_1011, leuC (D558_3193); 3-isopropylmalate/(R)-2-methylmalate dehydratase small subunit: leuD (D558_3194). Then: (2R,3S)-3-Isopropylmalate <=> 2-Isopropylmaleate + H2O (R04001, EC 4.2.1.33). Catalysed by 3-isopropylmalate/(R)-2-methylmalate dehydratase large subunit: D558_1011, leuC; 3-isopropylmalate/(R)-2-methylmalate dehydratase small subunit: leuD.
3) (2R,3S)-3-Isopropylmalate <=> 4-Methyl-2-oxopentanoate. (2R,3S)-3-Isopropylmalate + NAD+ <=> (2S)-2-Isopropyl-3-oxosuccinate + NADH + H+ (R04426, EC 1.1.1.85). Catalysed by 3-isopropylmalate dehydrogenase: D558_3196. Then: 4-Methyl-2-oxopentanoate + CO2 <=> (2S)-2-Isopropyl-3-oxosuccinate (R01652). Non-enzymatic.

## Reaction sequence 35 (genes listed for only part of it)
1) Acetyl-CoA <=> Malonyl-CoA. ATP + Acetyl-CoA + HCO3- <=> ADP + Orthophosphate + Malonyl-CoA (R00742, EC 6.4.1.2). Catalysed by acetyl-CoA carboxylase, biotin carboxylase subunit: accC (D558_1966); acetyl-CoA carboxylase carboxyl transferase subunit alpha: accA (D558_0063); acetyl-CoA carboxylase carboxyl transferase subunit beta: accD (D558_2270); acetyl-CoA carboxylase biotin carboxyl carrier protein: accB (D558_1965).
2) Malonyl-CoA <=> Malonyl-[acyl-carrier protein]. Malonyl-CoA + Acyl-carrier protein <=> CoA + Malonyl-[acyl-carrier protein] (R01626, EC 2.3.1.39). Catalysed by [acyl-carrier-protein] S-malonyltransferase: fabD (D558_2287).
3) From the substrate of step 1: Acetyl-CoA <=> Acetyl-[acyl-carrier protein]. Reaction R01624.
4) Acetyl-[acyl-carrier protein] + Malonyl-[acyl-carrier protein] <=> Acetoacetyl-[acp]. Reaction R04355 (fabF), as in step 1 of reaction sequence 1.
- Alternative to steps 3-4: Acetyl-CoA + Malonyl-[acyl-carrier protein] <=> Acetoacetyl-[acp]. Acetyl-CoA + Malonyl-[acyl-carrier protein] <=> Acetoacetyl-[acp] + CoA + CO2 (R10707, EC 2.3.1.180). Catalysed by 3-oxoacyl-[acyl-carrier-protein] synthase III: D558_1860, fabH (D558_2286).

## Reaction sequence 36
1) D-Glucose 1-phosphate <=> dTDP-glucose. dTTP + D-Glucose 1-phosphate <=> Diphosphate + dTDP-glucose (R02328, EC 2.7.7.24). Catalysed by glucose-1-phosphate thymidylyltransferase: rfbA (D558_1288).
2) dTDP-glucose <=> dTDP-4-oxo-6-deoxy-D-glucose. dTDP-glucose <=> dTDP-4-oxo-6-deoxy-D-glucose + H2O (R06513, EC 4.2.1.46). Catalysed by dTDP-glucose 4,6-dehydratase: rfbB (D558_1290).
3) dTDP-4-oxo-6-deoxy-D-glucose <=> dTDP-4-dehydro-beta-L-rhamnose (R06514, EC 5.1.3.13). Catalysed by dTDP-4-dehydrorhamnose 3,5-epimerase: rfbC (D558_1287).
4) dTDP-4-dehydro-beta-L-rhamnose <=> dTDP-L-rhamnose. dTDP-L-rhamnose + NADP+ <=> dTDP-4-dehydro-beta-L-rhamnose + NADPH + H+ (R02777, EC 1.1.1.133). Catalysed by dTDP-4-dehydrorhamnose reductase: rfbD (D558_1289).

## Reaction sequence 37
1) Octanoyl-[acp] <=> [Lipoyl-carrier protein E2]-N6-octanoyl-L-lysine. Octanoyl-[acp] + Lipoyl-carrier protein E2 <=> [Lipoyl-carrier protein E2]-N6-octanoyl-L-lysine + Acyl-carrier protein (R12427, EC 2.3.1.181). Catalysed by lipoyl(octanoyl) transferase: lipB (D558_1273).
2) [Lipoyl-carrier protein E2]-N6-octanoyl-L-lysine <=> Enzyme N6-(dihydrolipoyl)lysine. [Lipoyl-carrier protein E2]-N6-octanoyl-L-lysine + [Fe-S] cluster scaffold protein carrying a [4Fe-4S]2+ cluster + 2 S-Adenosyl-L-methionine + 2 Reduced [2Fe-2S] ferredoxin + 8 H+ <=> Enzyme N6-(dihydrolipoyl)lysine + [Fe-S] cluster scaffold protein + 2 Hydrogen sulfide + 4 Fe2+ + 2 L-Methionine + 2 5'-Deoxyadenosine + 2 Oxidized [2Fe-2S] ferredoxin (R12423, EC 2.8.1.8). Catalysed by lipoyl synthase: lipA (D558_1272).
3) From the substrate of step 1: Octanoyl-[acp] <=> [Glycine cleavage system H]-N6-octanoyl-L-lysine. Octanoyl-[acp] + Glycine cleavage system H <=> [Glycine cleavage system H]-N6-octanoyl-L-lysine + Acyl-carrier protein (R12428, EC 2.3.1.181). Catalysed by lipoyl(octanoyl) transferase: lipB.
4) [Glycine cleavage system H]-N6-octanoyl-L-lysine <=> Dihydrolipoylprotein. [Glycine cleavage system H]-N6-octanoyl-L-lysine + [Fe-S] cluster scaffold protein carrying a [4Fe-4S]2+ cluster + 2 S-Adenosyl-L-methionine + 2 Reduced [2Fe-2S] ferredoxin + 8 H+ <=> Dihydrolipoylprotein + [Fe-S] cluster scaffold protein + 2 Hydrogen sulfide + 4 Fe2+ + 2 L-Methionine + 2 5'-Deoxyadenosine + 2 Oxidized [2Fe-2S] ferredoxin (R12424, EC 2.8.1.8). Catalysed by lipoyl synthase: lipA.

## Reaction sequence 38 (genes listed for only part of it)
1) UDP-N-acetyl-alpha-D-glucosamine <=> UDP-N-acetyl-2-amino-2-deoxy-D-glucuronate. Reaction R00421.
2) UDP-N-acetyl-2-amino-2-deoxy-D-glucuronate <=> UDP-2-acetamido-2-deoxy-alpha-D-ribo-hex-3-uluronate. UDP-N-acetyl-2-amino-2-deoxy-D-glucuronate + NAD+ <=> UDP-2-acetamido-2-deoxy-alpha-D-ribo-hex-3-uluronate + NADH + H+ (R10140, EC 1.1.1.335). Catalysed by UDP-N-acetyl-2-amino-2-deoxyglucuronate dehydrogenase: D558_1317.
3) UDP-2-acetamido-2-deoxy-alpha-D-ribo-hex-3-uluronate <=> UDP-2-acetamido-3-amino-2,3-dideoxy-alpha-D-glucuronate. UDP-2-acetamido-2-deoxy-alpha-D-ribo-hex-3-uluronate + L-Glutamate <=> UDP-2-acetamido-3-amino-2,3-dideoxy-alpha-D-glucuronate + 2-Oxoglutarate (R10141, EC 2.6.1.98). Catalysed by UDP-2-acetamido-2-deoxy-ribo-hexuluronate aminotransferase: wbpE (D558_1319).
4) UDP-2-acetamido-3-amino-2,3-dideoxy-alpha-D-glucuronate <=> UDP-2,3-diacetamido-2,3-dideoxy-alpha-D-glucuronate. Acetyl-CoA + UDP-2-acetamido-3-amino-2,3-dideoxy-alpha-D-glucuronate <=> CoA + UDP-2,3-diacetamido-2,3-dideoxy-alpha-D-glucuronate (R10100, EC 2.3.1.201). Catalysed by UDP-2-acetamido-3-amino-2,3-dideoxy-glucuronate N-acetyltransferase: wlbB (D558_1318).
5) UDP-2,3-diacetamido-2,3-dideoxy-alpha-D-glucuronate <=> UDP-2,3-diacetamido-2,3-dideoxy-alpha-D-mannuronate (R09600, EC 5.1.3.23). Catalysed by UDP-GlcNAc3NAcA epimerase: D558_1320.

## Reaction sequence 39
1) 1,6-Anhydro-N-acetyl-beta-muramate <=> N-Acetylmuramic acid 6-phosphate. ATP + 1,6-Anhydro-N-acetyl-beta-muramate + H2O <=> ADP + N-Acetylmuramic acid 6-phosphate (R12755, EC 2.7.1.170). Catalysed by anhydro-N-acetylmuramic acid kinase: anmK (D558_2019).
2) N-Acetylmuramic acid 6-phosphate <=> N-Acetylmuramate. N-Acetylmuramic acid 6-phosphate + H2O <=> N-Acetylmuramate + Orthophosphate (R11785, EC 3.1.3.105). Catalysed by N-acetyl-D-muramate 6-phosphate phosphatase: D558_2455.
3) N-Acetylmuramate <=> N-Acetylmuramic acid alpha-1-phosphate. N-Acetylmuramate + ATP <=> N-Acetylmuramic acid alpha-1-phosphate + ADP (R11024, EC 2.7.1.221). Catalysed by N-acetylmuramate 1-kinase: D558_1039.
4) N-Acetylmuramic acid alpha-1-phosphate <=> UDP-N-acetylmuramate. N-Acetylmuramic acid alpha-1-phosphate + UTP <=> UDP-N-acetylmuramate + Diphosphate (R11025, EC 2.7.7.99). Catalysed by N-acetyl-alpha-D-muramate 1-phosphate uridylyltransferase: D558_1040.

## Reaction sequence 40
1) 3-Phospho-D-glycerate <=> 3-Phosphonooxypyruvate. 3-Phospho-D-glycerate + NAD+ <=> 3-Phosphonooxypyruvate + NADH + H+ (R01513, EC 1.1.1.95). Catalysed by D-3-phosphoglycerate dehydrogenase / 2-oxoglutarate reductase: D558_1847.
2) 3-Phosphonooxypyruvate <=> O-Phospho-L-serine. O-Phospho-L-serine + 2-Oxoglutarate <=> 3-Phosphonooxypyruvate + L-Glutamate (R04173, EC 2.6.1.52). Catalysed by phosphoserine aminotransferase: serC (D558_2460).
3) O-Phospho-L-serine <=> L-Serine. O-Phospho-L-serine + H2O <=> L-Serine + Orthophosphate (R00582, EC 3.1.3.3). Catalysed by phosphoserine phosphatase: D558_0597, D558_2215.

## Reaction sequence 41
1) Chorismate <=> Prephenate (R01715, EC 5.4.99.5). Catalysed by chorismate mutase / prephenate dehydratase: pheA (D558_2461).
2) Prephenate <=> Phenylpyruvate. Prephenate <=> Phenylpyruvate + H2O + CO2 (R01373, EC 4.2.1.51). Catalysed by chorismate mutase / prephenate dehydratase: pheA.
3) Phenylpyruvate <=> L-Phenylalanine. L-Phenylalanine + 2-Oxoglutarate <=> Phenylpyruvate + L-Glutamate (R00694, EC 2.6.1.57, 2.6.1.9). Catalysed by histidinol-phosphate aminotransferase: D558_0676, D558_1565, D558_2462; aromatic-amino-acid transaminase: D558_3916.

## Reaction sequence 42
1) L-Glutamate <=> L-Glutamyl 5-phosphate. ATP + L-Glutamate <=> ADP + L-Glutamyl 5-phosphate (R00239, EC 2.7.2.11). Catalysed by glutamate 5-kinase: proB (D558_1120).
2) L-Glutamyl 5-phosphate <=> L-Glutamate 5-semialdehyde. L-Glutamate 5-semialdehyde + Orthophosphate + NADP+ <=> L-Glutamyl 5-phosphate + NADPH + H+ (R03313, EC 1.2.1.41). Catalysed by glutamate-5-semialdehyde dehydrogenase: proA (D558_0769).
3) L-Glutamate 5-semialdehyde <=> (S)-1-Pyrroline-5-carboxylate. L-Glutamate 5-semialdehyde <=> (S)-1-Pyrroline-5-carboxylate + H2O (R03314). Non-enzymatic.
4) (S)-1-Pyrroline-5-carboxylate <=> L-Proline. L-Proline + NADP+ <=> (S)-1-Pyrroline-5-carboxylate + NADPH + H+ (R01251, EC 1.5.1.2). Catalysed by pyrroline-5-carboxylate reductase: proC (D558_3590).

## Reaction sequence 43
1) Phosphatidate <=> CDP-diacylglycerol. CTP + Phosphatidate <=> Diphosphate + CDP-diacylglycerol (R01799, EC 2.7.7.41). Catalysed by phosphatidate cytidylyltransferase: D558_3467.
2) CDP-diacylglycerol <=> Phosphatidylserine. CDP-diacylglycerol + L-Serine <=> CMP + Phosphatidylserine (R01800, EC 2.7.8.8). Catalysed by CDP-diacylglycerol---serine O-phosphatidyltransferase: pssA (D558_3346).
3) Phosphatidylserine <=> Phosphatidylethanolamine. Phosphatidylserine <=> Phosphatidylethanolamine + CO2 (R02055, EC 4.1.1.65). Catalysed by phosphatidylserine decarboxylase: psd (D558_3572).

## Reaction sequence 44
1) Carbamoyl phosphate + L-Ornithine <=> L-Citrulline. Carbamoyl phosphate + L-Ornithine <=> Orthophosphate + L-Citrulline (R01398, EC 2.1.3.3). Catalysed by ornithine carbamoyltransferase: argF (D558_2668).
2) L-Citrulline + L-Aspartate <=> N-(L-Arginino)succinate. ATP + L-Citrulline + L-Aspartate <=> AMP + Diphosphate + N-(L-Arginino)succinate (R01954, EC 6.3.4.5). Catalysed by argininosuccinate synthase: argG (D558_2667).
3) N-(L-Arginino)succinate <=> L-Arginine + Fumarate. N-(L-Arginino)succinate <=> Fumarate + L-Arginine (R01086, EC 4.3.2.1). Catalysed by argininosuccinate lyase: D558_0168.

## Reaction sequence 45
1) L-Glutamate <=> gamma-L-Glutamyl-L-cysteine. ATP + L-Glutamate + L-Cysteine <=> ADP + Orthophosphate + gamma-L-Glutamyl-L-cysteine (R00894, EC 6.3.2.2). Catalysed by glutamate---cysteine ligase: gshA (D558_1775); glutamate---cysteine ligase / carboxylate-amine ligase: ybdK (D558_1145).
2) gamma-L-Glutamyl-L-cysteine <=> Glutathione. ATP + gamma-L-Glutamyl-L-cysteine + Glycine <=> ADP + Orthophosphate + Glutathione (R00497, EC 6.3.2.3). Catalysed by glutathione synthase: gshB (D558_3216).

## Reaction sequence 46
1) Acetyl-CoA <=> Acetyl phosphate. Acetyl-CoA + Orthophosphate <=> CoA + Acetyl phosphate (R00230, EC 2.3.1.8). Catalysed by phosphate acetyltransferase: D558_3024.
2) Acetyl phosphate <=> Acetate. ATP + Acetate <=> ADP + Acetyl phosphate (R00315, EC 2.7.2.1). Catalysed by acetate kinase: ackA (D558_3023).

## Reaction sequence 47
1) L-Proline <=> (S)-1-Pyrroline-5-carboxylate. L-Proline + Quinone <=> (S)-1-Pyrroline-5-carboxylate + Hydroquinone (R01253, EC 1.5.5.2). Catalysed by RHH-type transcriptional regulator, proline utilization regulon repressor / proline dehydrogenase / delta 1-pyrroline-5-carboxylate dehydrogenase: D558_2715.
2) (S)-1-Pyrroline-5-carboxylate <=> L-Glutamate 5-semialdehyde. L-Glutamate 5-semialdehyde <=> (S)-1-Pyrroline-5-carboxylate + H2O (R03314). Non-enzymatic.
3) L-Glutamate 5-semialdehyde <=> L-Glutamate. L-Glutamate 5-semialdehyde + NADP+ + H2O <=> L-Glutamate + NADPH + H+ (R13148, EC 1.2.1.88). Catalysed by RHH-type transcriptional regulator, proline utilization regulon repressor / proline dehydrogenase / delta 1-pyrroline-5-carboxylate dehydrogenase: D558_2715.

## Reaction sequence 48 (genes listed for only part of it)
1) GTP <=> Formamidopyrimidine nucleoside triphosphate. Reaction R00428 (folE2), as in step 1 of reaction sequence 14.
2) Formamidopyrimidine nucleoside triphosphate <=> 2,5-Diaminopyrimidine nucleoside triphosphate. Reaction R05046 (folE2), as in step 2 of reaction sequence 14.
3) 2,5-Diaminopyrimidine nucleoside triphosphate <=> 2,5-Diamino-6-(5'-triphosphoryl-3',4'-trihydroxy-2'-oxopentyl)-amino-4-oxopyrimidine. Reaction R05048 (folE2), as in step 3 of reaction sequence 14.
4) 2,5-Diamino-6-(5'-triphosphoryl-3',4'-trihydroxy-2'-oxopentyl)-amino-4-oxopyrimidine <=> 7,8-Dihydroneopterin 3'-triphosphate. Reaction R04639 (folE2), as in step 4 of reaction sequence 14.
5) 7,8-Dihydroneopterin 3'-triphosphate <=> Dihydroneopterin phosphate. Reaction R04638.
6) Dihydroneopterin phosphate <=> 7,8-Dihydroneopterin. Reaction R04621.
7) 7,8-Dihydroneopterin <=> 6-(Hydroxymethyl)-7,8-dihydropterin. 7,8-Dihydroneopterin <=> Glycolaldehyde + 6-(Hydroxymethyl)-7,8-dihydropterin (R03504, EC 4.1.2.25). Catalysed by 7,8-dihydroneopterin aldolase/epimerase/oxygenase: folB (D558_1729).
8) 6-(Hydroxymethyl)-7,8-dihydropterin <=> 6-Hydroxymethyl-7,8-dihydropterin diphosphate. ATP + 6-(Hydroxymethyl)-7,8-dihydropterin <=> AMP + 6-Hydroxymethyl-7,8-dihydropterin diphosphate (R03503, EC 2.7.6.3). Catalysed by 2-amino-4-hydroxy-6-hydroxymethyldihydropteridine diphosphokinase: folK (D558_0999).
9) From the product of step 7: 6-(Hydroxymethyl)-7,8-dihydropterin <=> Dihydropteroate. 6-(Hydroxymethyl)-7,8-dihydropterin + 4-Aminobenzoate <=> Dihydropteroate + H2O (R03066, EC 2.5.1.15). Catalysed by dihydropteroate synthase: folP (D558_3110).
10) From the product of step 8: 6-Hydroxymethyl-7,8-dihydropterin diphosphate <=> Dihydropteroate. 6-Hydroxymethyl-7,8-dihydropterin diphosphate + 4-Aminobenzoate <=> Diphosphate + Dihydropteroate (R03067, EC 2.5.1.15). Catalysed by dihydropteroate synthase: folP.
11) Dihydropteroate <=> Dihydrofolate. ATP + Dihydropteroate + L-Glutamate <=> ADP + Orthophosphate + Dihydrofolate (R02237, EC 6.3.2.12, 6.3.2.17). Catalysed by dihydrofolate synthase / folylpolyglutamate synthase: folC (D558_3481).
12) Dihydrofolate <=> Tetrahydrofolate. Tetrahydrofolate + NAD+ <=> Dihydrofolate + NADH + H+ (R00936, EC 1.5.1.3). Catalysed by dihydrofolate reductase: dhfrIII (D558_0482). Alternatively: Tetrahydrofolate + NADP+ <=> Dihydrofolate + NADPH + H+ (R00939, EC 1.5.1.3). Catalysed by dihydrofolate reductase: dhfrIII.

## Reaction sequence 49 (genes listed for only part of it)
1) UDP-N-acetyl-alpha-D-glucosamine <=> UDP-3-O-(3-hydroxytetradecanoyl)-N-acetylglucosamine. (3R)-3-Hydroxytetradecanoyl-[acyl-carrier protein] + UDP-N-acetyl-alpha-D-glucosamine <=> Acyl-carrier protein + UDP-3-O-(3-hydroxytetradecanoyl)-N-acetylglucosamine (R04567, EC 2.3.1.129). Catalysed by UDP-N-acetylglucosamine acyltransferase: lpxA (D558_3458).
2) UDP-3-O-(3-hydroxytetradecanoyl)-N-acetylglucosamine <=> UDP-3-O-(3-hydroxytetradecanoyl)-D-glucosamine. UDP-3-O-(3-hydroxytetradecanoyl)-N-acetylglucosamine + H2O <=> UDP-3-O-(3-hydroxytetradecanoyl)-D-glucosamine + Acetate (R04587, EC 3.5.1.108). Catalysed by UDP-3-O-[3-hydroxymyristoyl] N-acetylglucosamine deacetylase: lpxC (D558_2156).
3) UDP-3-O-(3-hydroxytetradecanoyl)-D-glucosamine <=> UDP-2,3-bis(3-hydroxytetradecanoyl)glucosamine. UDP-3-O-(3-hydroxytetradecanoyl)-D-glucosamine + (3R)-3-Hydroxytetradecanoyl-[acyl-carrier protein] <=> UDP-2,3-bis(3-hydroxytetradecanoyl)glucosamine + Acyl-carrier protein (R04550, EC 2.3.1.191). Catalysed by UDP-3-O-[3-hydroxymyristoyl] glucosamine N-acyltransferase: lpxD (D558_3460).
4) UDP-2,3-bis(3-hydroxytetradecanoyl)glucosamine <=> Lipid X. UDP-2,3-bis(3-hydroxytetradecanoyl)glucosamine + H2O <=> UMP + Lipid X (R04549, EC 3.6.1.54). Catalysed by UDP-2,3-diacylglucosamine hydrolase: lpxH (D558_0068).
5) UDP-2,3-bis(3-hydroxytetradecanoyl)glucosamine + Lipid X <=> Lipid A disaccharide. UDP-2,3-bis(3-hydroxytetradecanoyl)glucosamine + Lipid X <=> UDP + Lipid A disaccharide (R04606, EC 2.4.1.182). Catalysed by lipid-A-disaccharide synthase: D558_3456.
6) Lipid A disaccharide <=> 2,3,2'3'-Tetrakis(3-hydroxytetradecanoyl)-D-glucosaminyl-1,6-beta-D-glucosamine 1,4'-bisphosphate. ATP + Lipid A disaccharide <=> ADP + 2,3,2'3'-Tetrakis(3-hydroxytetradecanoyl)-D-glucosaminyl-1,6-beta-D-glucosamine 1,4'-bisphosphate (R04657, EC 2.7.1.130). Catalysed by tetraacyldisaccharide 4'-kinase: lpxK (D558_2696).
7) 2,3,2'3'-Tetrakis(3-hydroxytetradecanoyl)-D-glucosaminyl-1,6-beta-D-glucosamine 1,4'-bisphosphate <=> 3-Deoxy-D-manno-octulosonyl-lipid IV(A). 2,3,2'3'-Tetrakis(3-hydroxytetradecanoyl)-D-glucosaminyl-1,6-beta-D-glucosamine 1,4'-bisphosphate + CMP-3-deoxy-D-manno-octulosonate <=> 3-Deoxy-D-manno-octulosonyl-lipid IV(A) + CMP (R04658, EC 2.4.99.12). Catalysed by 3-deoxy-D-manno-octulosonic-acid transferase: D558_1285.
8) 3-Deoxy-D-manno-octulosonyl-lipid IV(A) <=> KDO2-lipid IVA. 3-Deoxy-D-manno-octulosonyl-lipid IV(A) + CMP-3-deoxy-D-manno-octulosonate <=> KDO2-lipid IVA + CMP (R05074, EC 2.4.99.13). Catalysed by 3-deoxy-D-manno-octulosonic-acid transferase: D558_1285.
9) KDO2-lipid IVA <=> Lauroyl-KDO2-lipid IV(A). Dodecanoyl-[acyl-carrier protein] + KDO2-lipid IVA <=> Lauroyl-KDO2-lipid IV(A) + Acyl-carrier protein (R05146, EC 2.3.1.241). Catalysed by Kdo2-lipid IVA lauroyltransferase/acyltransferase: D558_1252, D558_1253.
10) Lauroyl-KDO2-lipid IV(A) <=> KDO2-lipid A. Reaction R05075.

## Reaction sequence 50 (genes listed for only part of it)
1) L-Aspartate <=> 4-Phospho-L-aspartate. Reaction R00480 (D558_0061), as in step 1 of reaction sequence 10.
2) 4-Phospho-L-aspartate <=> L-Aspartate 4-semialdehyde. Reaction R02291 (asd), as in step 2 of reaction sequence 10.
3) L-Aspartate 4-semialdehyde <=> L-Homoserine. Reaction R01773 (D558_2590), as in step 3 of reaction sequence 19. Alternatively: Reaction R01775 (D558_2590), as in step 3 of reaction sequence 19.
4) L-Homoserine <=> O-Succinyl-L-homoserine. Succinyl-CoA + L-Homoserine <=> CoA + O-Succinyl-L-homoserine (R01777, EC 2.3.1.46). Catalysed by homoserine O-acetyltransferase/O-succinyltransferase: metX (D558_1781).
5) O-Succinyl-L-homoserine <=> L-Cystathionine. Reaction R03260.
6) From the product of step 3: L-Homoserine <=> O-Phospho-L-homoserine. Reaction R01771 (thrB), as in step 4 of reaction sequence 19.
7) O-Phospho-L-homoserine <=> L-Cystathionine. Reaction R13363.
8) L-Cystathionine <=> L-Homocysteine. L-Cystathionine + H2O <=> L-Homocysteine + Ammonia + Pyruvate (R01286, EC 4.4.1.13). Catalysed by cysteine-S-conjugate beta-lyase: metC (D558_1498).
9) L-Homocysteine <=> L-Methionine. 5-Methyltetrahydrofolate + L-Homocysteine <=> Tetrahydrofolate + L-Methionine (R00946, EC 2.1.1.13). Catalysed by 5-methyltetrahydrofolate--homocysteine methyltransferase: metH (D558_1882). Alternatively: 5-Methyltetrahydropteroyltri-L-glutamate + L-Homocysteine <=> Tetrahydropteroyltri-L-glutamate + L-Methionine (R04405, EC 2.1.1.14). Catalysed by 5-methyltetrahydropteroyltriglutamate--homocysteine methyltransferase: metE (D558_3144).

## Reaction sequence 51 (genes listed for only part of it)
1) Acetyl-CoA <=> Pyruvate. Reaction R01196 or R10866.
2) Pyruvate <=> Phosphoenolpyruvate. ATP + Pyruvate + H2O <=> AMP + Phosphoenolpyruvate + Orthophosphate (R00199, EC 2.7.9.2). Catalysed by pyruvate, water dikinase: ppsA (D558_3451).
3) Phosphoenolpyruvate <=> Oxaloacetate. Orthophosphate + Oxaloacetate <=> H2O + Phosphoenolpyruvate + CO2 (R00345, EC 4.1.1.31). Catalysed by phosphoenolpyruvate carboxylase: D558_1066.
4) Oxaloacetate <=> (S)-Malate. Reaction R00342 (mdh), as in step 10 of reaction sequence 3.
5) (S)-Malate <=> Fumarate. Reaction R01082 (D558_1007, fumC), as in step 9 of reaction sequence 3.
6) Fumarate <=> Succinate. Reaction R02164 (sdhA, D558_2375, sdhC, sdhD), as in step 8 of reaction sequence 3.
7) Succinate <=> Succinyl-CoA. Reaction R00405 (sucD, sucC), as in step 7 of reaction sequence 3.
8) Succinyl-CoA <=> 2-Oxoglutarate. Reaction R01197.
9) 2-Oxoglutarate <=> Isocitrate. Reaction R00267 (icd, D558_3527), as in step 3 of reaction sequence 3.
10) Isocitrate <=> cis-Aconitate. Reaction R01900 (acnB), as in step 2 of reaction sequence 3.
11) cis-Aconitate <=> Citrate. Reaction R01325 (acnB), as in step 2 of reaction sequence 3.
12) Citrate <=> (3S)-Citryl-CoA. Reaction R01322.
13) (3S)-Citryl-CoA <=> Oxaloacetate + Acetyl-CoA. Reaction R00354.

## Reaction sequence 52 (genes listed for only part of it)
1) Malonyl-[acyl-carrier protein] <=> Malonyl-[acp] methyl ester. S-Adenosyl-L-methionine + Malonyl-[acyl-carrier protein] <=> S-Adenosyl-L-homocysteine + Malonyl-[acp] methyl ester (R09543, EC 2.1.1.197). Catalysed by malonyl-CoA O-methyltransferase: D558_1143.
2) Malonyl-[acp] methyl ester <=> 3-Ketoglutaryl-[acp] methyl ester. Malonyl-[acp] methyl ester + Malonyl-[acyl-carrier protein] <=> 3-Ketoglutaryl-[acp] methyl ester + CO2 + Acyl-carrier protein (R10115, EC 2.3.1.179). Catalysed by 3-oxoacyl-[acyl-carrier-protein] synthase II: fabF.
3) 3-Ketoglutaryl-[acp] methyl ester <=> 3-Hydroxyglutaryl-[acp] methyl ester. 3-Ketoglutaryl-[acp] methyl ester + NADPH + H+ <=> 3-Hydroxyglutaryl-[acp] methyl ester + NADP+ (R10116, EC 1.1.1.100). Catalysed by 3-oxoacyl-[acyl-carrier protein] reductase: D558_1156, D558_2820, D558_3809.
4) 3-Hydroxyglutaryl-[acp] methyl ester <=> Enoylglutaryl-[acp] methyl ester. 3-Hydroxyglutaryl-[acp] methyl ester <=> Enoylglutaryl-[acp] methyl ester + H2O (R10117, EC 4.2.1.59). Catalysed by 3-hydroxyacyl-[acyl-carrier-protein] dehydratase: fabZ.
5) Enoylglutaryl-[acp] methyl ester <=> Glutaryl-[acp] methyl ester. Enoylglutaryl-[acp] methyl ester + NADPH + H+ <=> Glutaryl-[acp] methyl ester + NADP+ (R10118, EC 1.3.1.10). Catalysed by enoyl-[acyl-carrier protein] reductase I: fabI, D558_3021.
6) Glutaryl-[acp] methyl ester <=> 3-Ketopimeloyl-[acp] methyl ester. Glutaryl-[acp] methyl ester + Malonyl-[acyl-carrier protein] <=> 3-Ketopimeloyl-[acp] methyl ester + CO2 + Acyl-carrier protein (R10119, EC 2.3.1.179). Catalysed by 3-oxoacyl-[acyl-carrier-protein] synthase II: fabF.
7) 3-Ketopimeloyl-[acp] methyl ester <=> 3-Hydroxypimeloyl-[acp] methyl ester. 3-Ketopimeloyl-[acp] methyl ester + NADPH + H+ <=> 3-Hydroxypimeloyl-[acp] methyl ester + NADP+ (R10120, EC 1.1.1.100). Catalysed by 3-oxoacyl-[acyl-carrier protein] reductase: D558_1156, D558_2820, D558_3809.
8) 3-Hydroxypimeloyl-[acp] methyl ester <=> Enoylpimeloyl-[acp] methyl ester. 3-Hydroxypimeloyl-[acp] methyl ester <=> Enoylpimeloyl-[acp] methyl ester + H2O (R10121, EC 4.2.1.59). Catalysed by 3-hydroxyacyl-[acyl-carrier-protein] dehydratase: fabZ.
9) Enoylpimeloyl-[acp] methyl ester <=> Pimeloyl-[acyl-carrier protein] methyl ester. Enoylpimeloyl-[acp] methyl ester + NADPH + H+ <=> Pimeloyl-[acyl-carrier protein] methyl ester + NADP+ (R10122, EC 1.3.1.10). Catalysed by enoyl-[acyl-carrier protein] reductase I: fabI, D558_3021.
10) Pimeloyl-[acyl-carrier protein] methyl ester <=> Pimeloyl-[acyl-carrier protein]. Reaction R09725.

## Reaction sequence 53
1) GTP <=> 2,5-Diamino-6-(5-phospho-D-ribosylamino)pyrimidin-4(3H)-one. GTP + 4 H2O <=> Formate + 2,5-Diamino-6-(5-phospho-D-ribosylamino)pyrimidin-4(3H)-one + 2 Orthophosphate (R00425, EC 3.5.4.25). Catalysed by 3,4-dihydroxy 2-butanone 4-phosphate synthase / GTP cyclohydrolase II: D558_0381.
2) 2,5-Diamino-6-(5-phospho-D-ribosylamino)pyrimidin-4(3H)-one <=> 5-Amino-6-(5'-phosphoribosylamino)uracil. 2,5-Diamino-6-(5-phospho-D-ribosylamino)pyrimidin-4(3H)-one + H2O <=> 5-Amino-6-(5'-phosphoribosylamino)uracil + Ammonia (R03459, EC 3.5.4.26). Catalysed by diaminohydroxyphosphoribosylaminopyrimidine deaminase / 5-amino-6-(5-phosphoribosylamino)uracil reductase: ribD (D558_2027).

Name of this pathway: Metabolic pathways - Bordetella holmesii 44057
KEGG pathway bhm01100
